One subsystem of AGORA2 Staphylococcus aureus M0934, a genome-scale metabolic model of Staphylococcus aureus M0934, version 2.01: 19 reactions and 20 genes.

reaction | equation | compartment | EC | gene rule | PMID
Methyltransferase | 5 Methyltetrahydropteroyltri L glutamate + S-Adenosyl-L-homocysteine + H+ <=> S-Adenosyl-L-methionine + Tetrahydropteroyltri L glutamate | cytosol | 2.1.1.- | U3O_RS11065 | -
S-adenosylhomocysteine nucleosidase reversible | S-Adenosyl-L-homocysteine + H2O <=> Adenine + S-Ribosyl-L-homocysteine | cytosol | 3.2.2.9 | U3O_RS17475 and U3O_RS17475 | -
S-ribosylhomocysteine cleavage enzyme | S-Ribosyl-L-homocysteine => 4,5-dihydroxy-2,3-pentanedione + L-homocysteine | cytosol | 4.4.1.21 | U3O_RS06555 | -
Cystathionine Beta-Synthase | L-homocysteine + L-serine => L-cystathionine + H2O | cytosol | 4.2.1.22 | 1158701.3.1446_8.peg or 1158701.3.1500_5.peg | -
Cystathionine G-Lyase | L-cystathionine + H2O => 2-Oxobutanoate + L-cysteine + Ammonium | cytosol | 4.4.1.1 | U3O_RS11445 | -
O-succinylhomoserine lyase (elimination), reversible | H2O + O-Succinyl-L-homoserine <=> 2-Oxobutanoate + H+ + Ammonium + Succinate | cytosol | 4.2.99.9 | U3O_RS11080 | -
O-succinylhomoserine lyase reversible | L-cysteine + O-Succinyl-L-homoserine <=> L-cystathionine + H+ + Succinate | cytosol | 4.2.99.9 | U3O_RS11080 | -
cystathionine b-lyase | L-cystathionine + H2O => L-homocysteine + Ammonium + Pyruvate | cytosol | 4.4.1.8 | U3O_RS11075 | -
Methionine Synthase | 5-Methyltetrahydrofolate + L-homocysteine => H+ + L-methionine + 5,6,7,8-Tetrahydrofolate | cytosol | 2.1.1.13 | - | -
Methionine Adenosyltransferase | ATP + H2O + L-methionine => S-Adenosyl-L-methionine + phosphate + Diphosphate | cytosol | 2.5.1.6 | U3O_RS04735 | -
L-methionine-S-oxide reductase, reversible | L-Methionine Sulfoxide + Reduced thioredoxin <=> H2O + L-methionine + Oxidized thioredoxin | cytosol | 1.8.4.13, 1.8.4.14 | U3O_RS09135 or U3O_RS16350 | -
cysteine synthase (Thiosulfate) | O-Acetyl-L-serine + Reduced thioredoxin + thiosulfate(2-) <=> Acetate + L-cysteine + H+ + Sulfite + Oxidized thioredoxin | cytosol | 2.5.1.47 | U3O_RS09895 or U3O_RS11715 | -
Cysteine Desulfhydrase | L-cysteine + H2O => Hydrogen sulfide + Ammonium + Pyruvate | cytosol | 4.4.1.1 | U3O_RS11445 or U3O_RS11075 | -
cysteine synthase | O-Acetyl-L-serine + Hydrogen sulfide => Acetate + L-cysteine + H+ | cytosol | 2.5.1.47 | 1158701.3.1446_8.peg or 1158701.3.1500_5.peg | -
O-Acetyl-L-homoserine succinate-lyase (adding cysteine) | O-Acetyl-L-homoserine + L-cysteine => Acetate + L-cystathionine + H+ | cytosol | 2.5.1.48 | 1158701.3.1373.peg | -
5 methyltetrahydropteroyltriglutamate homocysteine S methyltransferase | 5 Methyltetrahydropteroyltri L glutamate + L-homocysteine => L-methionine + Tetrahydropteroyltri L glutamate | cytosol | 2.1.1.14 | 1158701.3.1370_18.peg | -
homoserine O-trans-acetylase | Acetyl-CoA + L-homoserine <=> O-Acetyl-L-homoserine + CoA | cytosol | 2.3.1.31 | 1158701.3.1041.peg | -
Serine acetyltransferase (EC 2.3.1.30) | Acetyl-CoA + L-serine => O-Acetyl-L-serine + CoA | cytosol | 2.3.1.30 | 1158701.3.1516_1.peg or 1158701.3.2396_3.peg | -
L-Serine Ammonia-Lyase Ec:4.3.1.17 | L-serine => Ammonium + Pyruvate | cytosol | 4.3.1.17 | U3O_RS08490 and U3O_RS08495 | -

Subsystem: Methionine and cysteine metabolism